Ether lipid metabolism in Citrobacter portucalensis
Subsystem of 1639133.19 (emmamglass/ProbioticsAndWomensHealth), a genome-scale metabolic model of Citrobacter portucalensis. It holds 3 reactions and 3 genes.
The model file names no subsystems; reactions are grouped by the subsystem or pathway that their identifiers have in BiGG, VMH, KEGG or MetaCyc, so a group may be only a fragment of its pathway.
Gene identifiers with a prefix, such as cyo:CD187_23650, appear to be sequence matches in KEGG and can belong to other species.

1. Plasmanylcholine 2-acylhydrolase (rxn07264_c), EC 3.1.1.4
   1-Radyl-2-acyl-sn-glycero-3-phosphocholine + H2O <=> 1-Alkyl-sn-glycero-3-phosphocholine + Carboxylic acid + H+  (cytosol)
   Genes: cyo:CD187_23650

2. Plasmenylethanolamine 2-acylhydrolase (rxn07256_c), EC 3.1.1.4
   Plasmenylethanolamine + H2O <=> 1-Alkenylglycerophosphoethanolamine + Carboxylic acid + H+  (cytosol)
   Genes: cyo:CD187_23650

3. R07385 (rxn33140_c), EC 3.1.4.4
   H2O + Plasmenylethanolamine <=> 2-Acyl-1-(1-alkenyl)-sn-glycero-3-phosphate + H+ + Aminoethanol  (cytosol)
   Genes: haz:A9404_11240 or nba:CUN60_01915